erythritol degradation I in an organism or community that the file does not name
Subsystem of Prokaryote_Universal (emmamglass/reconstructor), a genome-scale metabolic model of an organism or community that the file does not name. It holds 4 reactions.
The model file names no subsystems; reactions are grouped by the subsystem or pathway that their identifiers have in BiGG, VMH, KEGG or MetaCyc, so a group may be only a fragment of its pathway.

1. Trans-Rxnavi-26732.Ce.Brachyexp.Erythritol_Erythritol
   H2O [extracellular] + ATP [cytosol] + Phycite [extracellular] → ADP [cytosol] + Phosphate [cytosol] + H+ [cytosol] + Phycite [cytosol]

2. rxn41224_c, EC 2.7.1.215
   ATP + Phycite ⇌ ADP + H+ + (2R,3S)-4-(phosphonatooxy)butane-1,2,3-triol  (cytosol)

3. rxn42315_c, EC 1.1.1.402
   NADP + (2R,3S)-4-(phosphonatooxy)butane-1,2,3-triol ⇌ NADPH + H+ + (3R)-3,4-dihydroxy-1-(phosphonatooxy)butan-2-one  (cytosol)

4. rxn42989_c, EC 5.1.3.38
   (3R)-3,4-dihydroxy-1-(phosphonatooxy)butan-2-one ⇌ Erythrulose 1-phosphate  (cytosol)